One subsystem of Lactobacillus rhamnosus strain Lr140 (Tjmoutinho/Lactobacillus), a genome-scale metabolic model of Lacticaseibacillus rhamnosus: 8 reactions and 7 genes.
The model file names no subsystems; reactions are grouped by the subsystem or pathway that their identifiers have in BiGG, VMH, KEGG or MetaCyc, so a group may be only a fragment of its pathway.

reaction | equation | compartment | EC | gene rule | PMID
Acetyl-L,L-diaminopimelate aminotransferase | 2-Oxoglutarate + N-acetyl-LL-2,6-diaminopimelate <-> L-Glutamate + L-2-Acetamido-6-oxopimelate | cytosol | 2.6.1.- | 47715__SBML_DOT\SBML_DOT__peg_._2796 or 47715__SBML_DOT\SBML_DOT__peg_._2835 or 47715__SBML_DOT\SBML_DOT__peg_._653 | -
Acetyl-CoA:L-2,3,4,5-tetrahydrodipicolinate N2-acetyltransferase | H2O + Acetyl-CoA + tetrahydrodipicolinate <-> CoA + L-2-Acetamido-6-oxopimelate | cytosol | 2.3.1.89 | 47715__SBML_DOT\SBML_DOT__peg_._3256 | -
N6-Acetyl-LL-2,6-diaminoheptanedioate amidohydrolase | H2O + N-acetyl-LL-2,6-diaminopimelate <-> Acetate + LL-2,6-Diaminopimelate | cytosol | 3.5.1.47 | 47715__SBML_DOT\SBML_DOT__peg_._3255 | -
LL-2,6-Diaminoheptanedioate 2-epimerase | LL-2,6-Diaminopimelate <-> meso-2,6-Diaminopimelate | cytosol | 5.1.1.7 | 47715__SBML_DOT\SBML_DOT__peg_._3259 | -
meso-2,6-diaminoheptanedioate carboxy-lyase (L-lysine-forming) | H+ + meso-2,6-Diaminopimelate <-> CO2 + L-Lysine | cytosol | 4.1.1.20 | 47715__SBML_DOT\SBML_DOT__peg_._3257 | -
UDP-N-acetylmuramoyl-L-alanyl-D-glutamate:(L)-meso-2,6-diaminoheptanedioate gamma-ligase (ADP-forming) | ATP + meso-2,6-Diaminopimelate + UDP-N-acetylmuramoyl-L-alanyl-D-glutamate -> ADP + Phosphate + H+ + UDP-N-acetylmuramoyl-L-alanyl-D-gamma-glutamyl-meso-2-6-diaminopimelate | cytosol | 6.3.2.13 | - | -
UDP-N-acetylmuramoyl-L-alanyl-D-glutamyl-meso-2,6-diaminoheptanedioate:D-alanyl-D-alanine ligase(ADP-forming) | ATP + Ala-Ala + UDP-N-acetylmuramoyl-L-alanyl-D-gamma-glutamyl-meso-2-6-diaminopimelate -> ADP + Phosphate + H+ + UDP-N-acetylmuramoyl-L-alanyl-D-glutamyl-6-carboxy-L-lysyl-D-alanyl- D-alanine | cytosol | 6.3.2.10, 6.3.2.15 | - | -
rxn03012 | L-2-Amino-6-oxopimelate -> H2O + H+ + tetrahydrodipicolinate | cytosol | 3.5.99.- | - | -

Subsystem: Lysine biosynthesis